filtered-Reactions.tbl (DriesClose/Validation-PaRMMoSaHN): nicotine biosynthesis
Organism: an organism or community that the file does not name
5 reactions and 3 genes.

- O2 + H2O + L-Aspartate -> NH3 + Oxaloacetate + H2O2 in the cytosol. L-Aspartic acid:oxygen oxidoreductase (deaminating) (EC 1.4.3.16), encoded by BPNJPA_15105 or BPNJPA_15110.
- O2 + L-Aspartate -> H+ + H2O2 + Iminoaspartate in the cytosol. L-aspartate:oxygen oxidoreductase (EC 1.4.3.16), encoded by BPNJPA_15105 or BPNJPA_15110.
- Iminoaspartate + Glycerone-phosphate -> 2 H2O + Phosphate + Quinolinate in the cytosol. glycerone phosphate:iminosuccinate alkyltransferase (cyclizing) (EC 2.5.1.72), encoded by BPNJPA_15115.
- H+ + PRPP + Quinolinate -> CO2 + PPi + Nicotinate ribonucleotide in the cytosol. Nicotinate-nucleotide:pyrophosphate phosphoribosyltransferase (carboxylating) (EC 2.4.2.19), encoded by BPNJPA_15105 or BPNJPA_15110.
- L-Aspartate + Fumarate -> H+ + Iminoaspartate + Succinate in the cytosol. L-aspartate : fumarate oxidoreductase (deaminating) (EC 1.4.3.16), encoded by BPNJPA_15105 or BPNJPA_15110.